Cardiolipin Biosynthesis CL(18:4(6Z,9Z,12Z,15Z)/20:4(5Z,8Z,11Z,14Z)/20:5(5Z,8Z,11Z,14Z,17Z)/14:0) (PW251858)

Organism: Homo sapiens
Category: Metabolic

Summary
Cardiolipin (CL) is an important component of the inner mitochondrial membrane where it constitutes about 20% of the total lipid composition. It is essential for the optimal function of numerous enzymes that are involved in mitochondrial energy metabolism (Wikipedia). Cardiolipin biosynthesis occurs mainly in the mitochondria, but there also exists an alternative synthesis route for CDP-diacylglycerol that takes place in the endoplasmic reticulum. This second route may supplement this pathway. All membrane-localized enzymes are coloured dark green in the image. First, dihydroxyacetone phosphate (or glycerone phosphate) from glycolysis is used by the cytosolic enzyme glycerol-3-phosphate dehydrogenase [NAD(+)] to synthesize sn-glycerol 3-phosphate. Second, the mitochondrial outer membrane enzyme glycerol-3-phosphate acyltransferase esterifies an acyl-group to the sn-1 position of sn-glycerol 3-phosphate to form 1-acyl-sn-glycerol 3-phosphate (lysophosphatidic acid or LPA). Third, the enzyme 1-acyl-sn-glycerol-3-phosphate acyltransferase converts LPA into phosphatidic acid (PA or 1,2-diacyl-sn-glycerol 3-phosphate) by esterifying an acyl-group to the sn-2 position of the glycerol backbone. PA is then transferred to the inner mitochondrial membrane to continue cardiolipin synthesis. Fourth, magnesium-dependent phosphatidate cytidylyltransferase catalyzes the conversion of PA into CDP-diacylglycerol. Fifth, CDP-diacylglycerol--glycerol-3-phosphate 3-phosphatidyltransferase synthesizes phosphatidylglycerophosphate (PGP). Sixth, phosphatidylglycerophosphatase and protein-tyrosine phosphatase dephosphorylates PGP to form phosphatidylglycerol (PG). Last, cardiolipin synthase catalyzes the synthesis of cardiolipin by transferring a phosphatidyl group from a second CDP-diacylglycerol to PG. It requires a divalent metal cation cofactor.

Reactions among these elements
1. Dihydroxyacetone phosphate + NADH => Glycerol 3-phosphate + NAD; catalyst: Glycerol-3-phosphate dehydrogenase [NAD(+)], cytoplasmic (GPD1)
2. Stearidonoyl-CoA + Glycerol 3-phosphate => Coenzyme A + LysoPA(18:4(6Z,9Z,12Z,15Z)/0:0); catalyst: Glycerol-3-phosphate acyltransferase (GPAM)
3. LysoPA(18:4(6Z,9Z,12Z,15Z)/0:0) + Arachidonyl-CoA => Coenzyme A + PA(18:4(6Z,9Z,12Z,15Z)/20:4(5Z,8Z,11Z,14Z)); catalyst: 1-Acyl-sn-glycerol-3-phosphate acyltransferase epsilon

Proteins
Glycerol-3-phosphate dehydrogenase [NAD(+)], cytoplasmic (GPD1, P21695); 1-Acyl-sn-glycerol-3-phosphate acyltransferase epsilon (AGPAT5, Q9NUQ2); Phosphatidate cytidylyltransferase 2 (CDS2, O95674); CDP-diacylglycerol--glycerol-3-phosphate 3-phosphatidyltransferase, mitochondrial (PGS1, Q32NB8); Phosphatidylglycerophosphatase and protein-tyrosine phosphatase 1 (PTPMT1, Q8WUK0); Cardiolipin synthase (CRLS1, Q9UJA2); Glycerol-3-phosphate acyltransferase

Genes in the diagram
GPAM

Metabolites
Arachidonyl-CoA; Coenzyme A; Cytidine monophosphate; Cytidine triphosphate; Dihydroxyacetone phosphate; Glycerol 3-phosphate; Hydrogen Ion; LysoPA(18:4(6Z,9Z,12Z,15Z)/0:0); NAD; NADH; PA(18:4(6Z,9Z,12Z,15Z)/20:4(5Z,8Z,11Z,14Z)); PG(16:0/16:0); Phosphate; Pyrophosphate; Stearidonoyl-CoA; Water

References
PMID 16678169, PMID 21173190, PMID 22409430, PMID 16460752